# Biosynthesis of amino acids - Cellulomonas sp. ES6
KEGG pathway cele01230
Organism: Cellulomonas sp. ES6 (Prokaryotes > Bacteria > Actinomycetota > Cellulomonas)
Projected from a reference pathway through KEGG orthologs, so not all of it need apply to this organism.
Only part of this genome's gene assignments is listed here.
Class: Pathway map

[Histidine biosynthesis, PRPP => histidine (module M00026, complete in this genome)]
1) 5-Phospho-alpha-D-ribose 1-diphosphate => 1-(5-Phospho-D-ribosyl)-ATP. 1-(5-Phospho-D-ribosyl)-ATP + Diphosphate <=> ATP + 5-Phospho-alpha-D-ribose 1-diphosphate (R01071, EC 2.4.2.17). Catalysed by ATP phosphoribosyltransferase: hisG (P9841_01175).
2) 1-(5-Phospho-D-ribosyl)-ATP => Phosphoribosyl-AMP. Reaction R04035.
3) Phosphoribosyl-AMP => 5-(5-Phospho-D-ribosylaminoformimino)-1-(5-phosphoribosyl)-imidazole-4-carboxamide. Phosphoribosyl-AMP + H2O <=> 5-(5-Phospho-D-ribosylaminoformimino)-1-(5-phosphoribosyl)-imidazole-4-carboxamide (R04037, EC 3.5.4.19). Catalysed by phosphoribosyl-AMP cyclohydrolase: hisI (P9841_00620).
4) 5-(5-Phospho-D-ribosylaminoformimino)-1-(5-phosphoribosyl)-imidazole-4-carboxamide => N-(5'-Phospho-D-1'-ribulosylformimino)-5-amino-1-(5''-phospho-D-ribosyl)-4-imidazolecarboxamide. Reaction R04640.
5) N-(5'-Phospho-D-1'-ribulosylformimino)-5-amino-1-(5''-phospho-D-ribosyl)-4-imidazolecarboxamide => D-erythro-1-(Imidazol-4-yl)glycerol 3-phosphate. N-(5'-Phospho-D-1'-ribulosylformimino)-5-amino-1-(5''-phospho-D-ribosyl)-4-imidazolecarboxamide + L-Glutamine <=> D-erythro-1-(Imidazol-4-yl)glycerol 3-phosphate + 1-(5'-Phosphoribosyl)-5-amino-4-imidazolecarboxamide + L-Glutamate (R04558, EC 4.3.2.10). Catalysed by imidazole glycerol-phosphate synthase subunit HisF: hisF (P9841_02080); imidazole glycerol-phosphate synthase subunit HisH: hisH (P9841_18780).
6) D-erythro-1-(Imidazol-4-yl)glycerol 3-phosphate => 3-(Imidazol-4-yl)-2-oxopropyl phosphate. D-erythro-1-(Imidazol-4-yl)glycerol 3-phosphate <=> 3-(Imidazol-4-yl)-2-oxopropyl phosphate + H2O (R03457, EC 4.2.1.19). Catalysed by imidazoleglycerol-phosphate dehydratase: hisB (P9841_18770).
7) 3-(Imidazol-4-yl)-2-oxopropyl phosphate => L-Histidinol phosphate. Reaction R03243.
8) L-Histidinol phosphate => L-Histidinol. L-Histidinol phosphate + H2O <=> L-Histidinol + Orthophosphate (R03013, EC 3.1.3.15). Catalysed by histidinol-phosphatase: hisN (P9841_17185).
9) L-Histidinol => L-Histidinal. L-Histidinol + NAD+ <=> L-Histidinal + NADH + H+ (R03012, EC 1.1.1.23). Catalysed by histidinol dehydrogenase: hisD (P9841_18750).
10) L-Histidinal => L-Histidine. L-Histidinal + H2O + NAD+ <=> L-Histidine + NADH + H+ (R01163, EC 1.1.1.23). Catalysed by histidinol dehydrogenase: hisD.

[Glycolysis, core module involving three-carbon compounds (module M00002, complete in this genome)]
1) Glycerone phosphate <=> D-Glyceraldehyde 3-phosphate. D-Glyceraldehyde 3-phosphate <=> Glycerone phosphate (R01015, EC 5.3.1.1). Catalysed by triosephosphate isomerase (TIM): tpiA (P9841_01980).
2) D-Glyceraldehyde 3-phosphate <=> 3-Phospho-D-glyceroyl phosphate. D-Glyceraldehyde 3-phosphate + Orthophosphate + NAD+ <=> 3-Phospho-D-glyceroyl phosphate + NADH + H+ (R01061, EC 1.2.1.12). Catalysed by glyceraldehyde 3-phosphate dehydrogenase (phosphorylating): gap (P9841_01990), gap (P9841_13650).
3) 3-Phospho-D-glyceroyl phosphate <=> 3-Phospho-D-glycerate. Reaction R01512.
4) 3-Phospho-D-glycerate <=> 2-Phospho-D-glycerate. 2-Phospho-D-glycerate <=> 3-Phospho-D-glycerate (R01518, EC 5.4.2.11). Catalysed by 2,3-bisphosphoglycerate-dependent phosphoglycerate mutase: P9841_08370.
5) 2-Phospho-D-glycerate <=> Phosphoenolpyruvate. 2-Phospho-D-glycerate <=> Phosphoenolpyruvate + H2O (R00658, EC 4.2.1.11). Catalysed by enolase 1/2/3: eno (P9841_06245).
6) Phosphoenolpyruvate => Pyruvate. ATP + Pyruvate <=> ADP + Phosphoenolpyruvate (R00200, EC 2.7.1.40). Catalysed by pyruvate kinase: pyk (P9841_00685).

[Serine biosynthesis, glycerate-3P => serine (module M00020, complete in this genome)]
1) 3-Phospho-D-glycerate <=> 3-Phosphonooxypyruvate. 3-Phospho-D-glycerate + NAD+ <=> 3-Phosphonooxypyruvate + NADH + H+ (R01513, EC 1.1.1.95). Catalysed by D-3-phosphoglycerate dehydrogenase / 2-oxoglutarate reductase: serA (P9841_18580).
2) 3-Phosphonooxypyruvate <=> O-Phospho-L-serine. O-Phospho-L-serine + 2-Oxoglutarate <=> 3-Phosphonooxypyruvate + L-Glutamate (R04173, EC 2.6.1.52). Catalysed by phosphoserine aminotransferase: serC (P9841_07725).
3) O-Phospho-L-serine => L-Serine. O-Phospho-L-serine + H2O <=> L-Serine + Orthophosphate (R00582, EC 3.1.3.3). Catalysed by phosphoserine phosphatase: serB (P9841_00215).

[Pentose phosphate pathway, non-oxidative phase, fructose-6P => ribose-5P (module M00007, complete in this genome)]
1) D-Fructose 6-phosphate + D-Glyceraldehyde 3-phosphate <=> D-Erythrose 4-phosphate + D-Xylulose 5-phosphate (R01067, EC 2.2.1.1). Catalysed by transketolase: tkt (P9841_15165).
2) D-Erythrose 4-phosphate + D-Fructose 6-phosphate <=> Sedoheptulose 7-phosphate + D-Glyceraldehyde 3-phosphate. Sedoheptulose 7-phosphate + D-Glyceraldehyde 3-phosphate <=> D-Erythrose 4-phosphate + D-Fructose 6-phosphate (R08575, EC 2.2.1.2). Catalysed by transaldolase: P9841_07630.
3) Sedoheptulose 7-phosphate + D-Glyceraldehyde 3-phosphate <=> D-Ribose 5-phosphate + D-Xylulose 5-phosphate (R01641, EC 2.2.1.1). Catalysed by transketolase: tkt.
4) D-Xylulose 5-phosphate <=> D-Ribulose 5-phosphate. Reaction R01529.
5) D-Ribulose 5-phosphate <=> D-Ribose 5-phosphate. Reaction R01056.

[Cysteine biosynthesis, serine => cysteine (module M00021, complete in this genome)]
1) L-Serine => O-Acetyl-L-serine. L-Serine + Acetyl-CoA <=> O-Acetyl-L-serine + CoA (R00586, EC 2.3.1.30). Catalysed by serine O-acetyltransferase: cysE (P9841_03815).
2) O-Acetyl-L-serine + Hydrogen sulfide => L-Cysteine. O-Acetyl-L-serine + Hydrogen sulfide <=> L-Cysteine + Acetate (R00897, EC 2.5.1.47). Catalysed by cysteine synthase: cysK (P9841_03810).

[Valine/isoleucine biosynthesis, pyruvate => valine / 2-oxobutanoate => isoleucine (module M00019, partly present)]
1) Pyruvate => (S)-2-Acetolactate. (S)-2-Acetolactate + CO2 <=> 2 Pyruvate (R00226, EC 2.2.1.6). Catalysed by acetolactate synthase I/III small subunit: ilvN (P9841_04975).
2) (S)-2-Acetolactate => 3-Hydroxy-3-methyl-2-oxobutanoic acid. Reaction R05071.
3) 3-Hydroxy-3-methyl-2-oxobutanoic acid => (R)-2,3-Dihydroxy-3-methylbutanoate. Reaction R04440.
4) (R)-2,3-Dihydroxy-3-methylbutanoate => 3-Methyl-2-oxobutanoic acid. (R)-2,3-Dihydroxy-3-methylbutanoate <=> 3-Methyl-2-oxobutanoic acid + H2O (R04441, EC 4.2.1.9). Catalysed by dihydroxy-acid dehydratase: ilvD (P9841_05010), ilvD (P9841_05015).
5) 3-Methyl-2-oxobutanoic acid <=> L-Valine. L-Valine + 2-Oxoglutarate <=> 3-Methyl-2-oxobutanoic acid + L-Glutamate (R01214, EC 2.6.1.42). Catalysed by branched-chain amino acid aminotransferase: P9841_00740.
6) New starting compound: 2-Oxobutanoate => (S)-2-Aceto-2-hydroxybutanoate. Pyruvate + 2-Oxobutanoate <=> (S)-2-Aceto-2-hydroxybutanoate + CO2 (R08648, EC 2.2.1.6). Catalysed by acetolactate synthase I/III small subunit: ilvN.
7) (S)-2-Aceto-2-hydroxybutanoate => (R)-3-Hydroxy-3-methyl-2-oxopentanoate. Reaction R05069.
8) (R)-3-Hydroxy-3-methyl-2-oxopentanoate => (R)-2,3-Dihydroxy-3-methylpentanoate. Reaction R05068.
9) (R)-2,3-Dihydroxy-3-methylpentanoate => (S)-3-Methyl-2-oxopentanoic acid. (R)-2,3-Dihydroxy-3-methylpentanoate <=> (S)-3-Methyl-2-oxopentanoic acid + H2O (R05070, EC 4.2.1.9). Catalysed by dihydroxy-acid dehydratase: ilvD.
10) (S)-3-Methyl-2-oxopentanoic acid <=> L-Isoleucine. L-Isoleucine + 2-Oxoglutarate <=> (S)-3-Methyl-2-oxopentanoic acid + L-Glutamate (R02199, EC 2.6.1.42). Catalysed by branched-chain amino acid aminotransferase: P9841_00740.

[Proline biosynthesis, glutamate => proline (module M00015, partly present)]
1) L-Glutamate => L-Glutamyl 5-phosphate. ATP + L-Glutamate <=> ADP + L-Glutamyl 5-phosphate (R00239, EC 2.7.2.11). Catalysed by glutamate 5-kinase: proB (P9841_04570).
2) L-Glutamyl 5-phosphate => L-Glutamate 5-semialdehyde. Reaction R03313.
3) L-Glutamate 5-semialdehyde => (S)-1-Pyrroline-5-carboxylate. L-Glutamate 5-semialdehyde <=> (S)-1-Pyrroline-5-carboxylate + H2O (R03314). Non-enzymatic.
4) (S)-1-Pyrroline-5-carboxylate => L-Proline. L-Proline + NADP+ <=> (S)-1-Pyrroline-5-carboxylate + NADPH + H+ (R01251, EC 1.5.1.2). Catalysed by pyrroline-5-carboxylate reductase: proC (P9841_09095).

[Arginine biosynthesis, ornithine => arginine (module M00844, partly present)]
1) Carbamoyl phosphate + L-Ornithine => L-Citrulline. Carbamoyl phosphate + L-Ornithine <=> Orthophosphate + L-Citrulline (R01398, EC 2.1.3.3). Catalysed by ornithine carbamoyltransferase: argF (P9841_18905).
2) L-Citrulline + L-Aspartate => N-(L-Arginino)succinate. Reaction R01954.
3) N-(L-Arginino)succinate => L-Arginine + Fumarate. N-(L-Arginino)succinate <=> Fumarate + L-Arginine (R01086, EC 4.3.2.1). Catalysed by argininosuccinate lyase: argH (P9841_18920).

[Further reactions]
(2S,4S)-4-Hydroxy-2,3,4,5-tetrahydrodipicolinate => 2,3,4,5-Tetrahydrodipicolinate. 2,3,4,5-Tetrahydrodipicolinate + NAD+ + H2O <=> (2S,4S)-4-Hydroxy-2,3,4,5-tetrahydrodipicolinate + NADH + H+ (R04198, EC 1.17.1.8). Catalysed by 4-hydroxy-tetrahydrodipicolinate reductase: dapB (P9841_18290).
(2S,4S)-4-Hydroxy-2,3,4,5-tetrahydrodipicolinate => 2,3,4,5-Tetrahydrodipicolinate. 2,3,4,5-Tetrahydrodipicolinate + NADP+ + H2O <=> (2S,4S)-4-Hydroxy-2,3,4,5-tetrahydrodipicolinate + NADPH + H+ (R04199, EC 1.17.1.8). Catalysed by 4-hydroxy-tetrahydrodipicolinate reductase: dapB.
LL-2,6-Diaminoheptanedioate <=> meso-2,6-Diaminoheptanedioate (R02735, EC 5.1.1.7). Catalysed by diaminopimelate epimerase: dapF (P9841_18500).
meso-2,6-Diaminoheptanedioate => L-Lysine. meso-2,6-Diaminoheptanedioate <=> L-Lysine + CO2 (R00451, EC 4.1.1.20). Catalysed by diaminopimelate decarboxylase: lysA (P9841_05365).
L-Homoserine => O-Succinyl-L-homoserine. Succinyl-CoA + L-Homoserine <=> CoA + O-Succinyl-L-homoserine (R01777, EC 2.3.1.46). Catalysed by homoserine O-acetyltransferase/O-succinyltransferase: P9841_08535.
L-Homoserine => O-Phospho-L-homoserine. ATP + L-Homoserine <=> ADP + O-Phospho-L-homoserine (R01771, EC 2.7.1.39). Catalysed by homoserine kinase: thrB (P9841_05350).
L-Homocysteine => L-Methionine. 5-Methyltetrahydropteroyltri-L-glutamate + L-Homocysteine <=> Tetrahydropteroyltri-L-glutamate + L-Methionine (R04405, EC 2.1.1.14). Catalysed by 5-methyltetrahydropteroyltriglutamate--homocysteine methyltransferase: metE (P9841_10610).
N-Acetyl-L-glutamate => N-Acetyl-L-glutamate 5-phosphate. ATP + N-Acetyl-L-glutamate <=> ADP + N-Acetyl-L-glutamate 5-phosphate (R02649, EC 2.7.2.8). Catalysed by acetylglutamate kinase: argB (P9841_18895).
N-Acetyl-L-glutamate 5-phosphate => N-Acetyl-L-glutamate 5-semialdehyde. N-Acetyl-L-glutamate 5-semialdehyde + Orthophosphate + NADP+ <=> N-Acetyl-L-glutamate 5-phosphate + NADPH + H+ (R03443, EC 1.2.1.38). Catalysed by N-acetyl-gamma-glutamyl-phosphate reductase: argC (P9841_18885).
2-Dehydro-3-deoxy-D-arabino-heptonate 7-phosphate => 3-Dehydroquinate. 2-Dehydro-3-deoxy-D-arabino-heptonate 7-phosphate <=> 3-Dehydroquinate + Orthophosphate (R03083, EC 4.2.3.4). Catalysed by 3-dehydroquinate synthase: aroB (P9841_01030).
3-Dehydroquinate => 3-Dehydroshikimate. 3-Dehydroquinate <=> 3-Dehydroshikimate + H2O (R03084, EC 4.2.1.10). Catalysed by 3-dehydroquinate dehydratase I: aroD (P9841_06665).
Shikimate 3-phosphate => 5-O-(1-Carboxyvinyl)-3-phosphoshikimate. Phosphoenolpyruvate + Shikimate 3-phosphate <=> Orthophosphate + 5-O-(1-Carboxyvinyl)-3-phosphoshikimate (R03460, EC 2.5.1.19). Catalysed by 3-phosphoshikimate 1-carboxyvinyltransferase: aroA (P9841_17195).
5-O-(1-Carboxyvinyl)-3-phosphoshikimate => Chorismate. 5-O-(1-Carboxyvinyl)-3-phosphoshikimate <=> Chorismate + Orthophosphate (R01714, EC 4.2.3.5). Catalysed by chorismate synthase: aroC (P9841_01020).
L-Threonine => 2-Oxobutanoate. L-Threonine <=> 2-Oxobutanoate + Ammonia (R00996, EC 4.3.1.19). Catalysed by threonine dehydratase: ilvA (P9841_06100).
L-Methionine => S-Adenosyl-L-methionine. Orthophosphate + Diphosphate + S-Adenosyl-L-methionine <=> ATP + L-Methionine + H2O (R00177, EC 2.5.1.6). Catalysed by S-adenosylmethionine synthetase: metK (P9841_01115).
S-Adenosyl-L-homocysteine => S-Ribosyl-L-homocysteine. S-Adenosyl-L-homocysteine + H2O <=> S-Ribosyl-L-homocysteine + Adenine (R00194, EC 3.2.2.9). Catalysed by adenosylhomocysteine nucleosidase: mtnN (P9841_17650).
1-(2-Carboxyphenylamino)-1-deoxy-D-ribulose 5-phosphate => Indoleglycerol phosphate. 1-(2-Carboxyphenylamino)-1-deoxy-D-ribulose 5-phosphate <=> Indoleglycerol phosphate + CO2 + H2O (R03508, EC 4.1.1.48). Catalysed by indole-3-glycerol phosphate synthase: trpC (P9841_00650).
Indoleglycerol phosphate => L-Tryptophan. L-Serine + Indoleglycerol phosphate <=> L-Tryptophan + D-Glyceraldehyde 3-phosphate + H2O (R02722, EC 4.2.1.20). Catalysed by tryptophan synthase alpha chain: trpA (P9841_00660).
O-Phospho-L-homoserine => L-Threonine. O-Phospho-L-homoserine + H2O <=> L-Threonine + Orthophosphate (R01466, EC 4.2.3.1). Catalysed by threonine synthase: P9841_16995.
D-Fructose 1,6-bisphosphate <=> D-Glyceraldehyde 3-phosphate. D-Fructose 1,6-bisphosphate <=> Glycerone phosphate + D-Glyceraldehyde 3-phosphate (R01068, EC 4.1.2.13). Catalysed by fructose-bisphosphate aldolase, class II: P9841_11400.
(R)-2-Methylmalate => 2-Methylmaleate. (R)-2-Methylmalate <=> 2-Methylmaleate + H2O (R03896, EC 4.2.1.35). Catalysed by 3-isopropylmalate/(R)-2-methylmalate dehydratase large subunit: leuC (P9841_04795); 3-isopropylmalate/(R)-2-methylmalate dehydratase small subunit: leuD (P9841_04790).
2-Methylmaleate => D-erythro-3-Methylmalate. 2-Methylmaleate + H2O <=> D-erythro-3-Methylmalate (R03898, EC 4.2.1.35). Catalysed by 3-isopropylmalate/(R)-2-methylmalate dehydratase large subunit: leuC; 3-isopropylmalate/(R)-2-methylmalate dehydratase small subunit: leuD.
Prephenate => Phenylpyruvate. Prephenate <=> Phenylpyruvate + H2O + CO2 (R01373, EC 4.2.1.51). Catalysed by prephenate dehydratase: pheA (P9841_12390).
L-Arogenate => L-Phenylalanine. L-Arogenate <=> L-Phenylalanine + H2O + CO2 (R00691, EC 4.2.1.51). Catalysed by prephenate dehydratase: pheA.
3-Methyl-2-oxobutanoic acid => alpha-Isopropylmalate. alpha-Isopropylmalate + CoA <=> Acetyl-CoA + 3-Methyl-2-oxobutanoic acid + H2O (R01213, EC 2.3.3.13). Catalysed by 2-isopropylmalate synthase: cimA (P9841_04950), leuA (P9841_17785).
alpha-Isopropylmalate => (2R,3S)-3-Isopropylmalate. (2R,3S)-3-Isopropylmalate <=> alpha-Isopropylmalate (R10170, EC 4.2.1.33). Catalysed by 3-isopropylmalate/(R)-2-methylmalate dehydratase large subunit: leuC; 3-isopropylmalate/(R)-2-methylmalate dehydratase small subunit: leuD.
L-Glutamine => L-Glutamate. 2 L-Glutamate + NADP+ <=> L-Glutamine + 2-Oxoglutarate + NADPH + H+ (R00114, EC 1.4.1.13). Catalysed by glutamate synthase (NADPH) large chain: gltB (P9841_00670).
Glycine <=> L-Serine. 5,10-Methylenetetrahydrofolate + Glycine + H2O <=> Tetrahydrofolate + L-Serine (R00945, EC 2.1.2.1). Catalysed by glycine hydroxymethyltransferase: glyA (P9841_16030).
L-Serine => Pyruvate. L-Serine <=> Pyruvate + Ammonia (R00220, EC 4.3.1.19). Catalysed by threonine dehydratase: ilvA.
(S)-1-Pyrroline-5-carboxylate => L-Proline. L-Proline + NAD+ <=> (S)-1-Pyrroline-5-carboxylate + NADH + H+ (R01248, EC 1.5.1.2). Catalysed by pyrroline-5-carboxylate reductase: proC.
O-Phospho-L-serine => L-Cysteine. O-Phospho-L-serine + Hydrogen sulfide <=> L-Cysteine + Orthophosphate (R07274, EC 2.5.1.47). Catalysed by cysteine synthase: cysK.
L-Histidinol => L-Histidine. L-Histidinol + 2 NAD+ + H2O <=> L-Histidine + 2 NADH + 2 H+ (R01158, EC 1.1.1.23). Catalysed by histidinol dehydrogenase: hisD.
L-Leucine <=> 4-Methyl-2-oxopentanoate. L-Leucine + 2-Oxoglutarate <=> 4-Methyl-2-oxopentanoate + L-Glutamate (R01090, EC 2.6.1.42). Catalysed by branched-chain amino acid aminotransferase: P9841_00740.

[Modules complete in this genome]
Serine biosynthesis, glycerate-3P => serine (M00020)
Cysteine biosynthesis, serine => cysteine (M00021)
Histidine biosynthesis, PRPP => histidine (M00026)
Ornithine biosynthesis, glutamate => ornithine (M00028)
Glycolysis, core module involving three-carbon compounds (M00002)
Pentose phosphate pathway, non-oxidative phase, fructose-6P => ribose-5P (M00007)
Leucine biosynthesis, 2-oxoisovalerate => 2-oxoisocaproate (M00432)
